L-rhamnose degradation I in an organism or community that the file does not name
Subsystem of GCA_000828055.2 (dienerlab/2026_strain_course), a genome-scale metabolic model of an organism or community that the file does not name. It holds 7 reactions and 3 genes.

- ATP + L-Lyxulose -> H+ + ADP + L-Xylulose 1-phosphate in the cytosol. ATP:L-xylulose 1-phosphotransferase (EC 2.7.1.5), encoded by CP010523_2_4998.
- L-Xylulose 1-phosphate <-> Glycerone-phosphate + Glycolaldehyde in the cytosol. L-xylulose 1-phosphate glycolaldehyde-lyase (glycerone-phosphate-forming) (EC 4.1.2.19), encoded by CP010523_2_5000.
- L-Rhamnulose 1-phosphate <-> Glycerone-phosphate + L-Lactaldehyde in the cytosol. L-Rhamnulose-1-phosphate lactaldehyde-lyase (EC 4.1.2.19), encoded by CP010523_2_5000.
- L-Rhamnose <-> L-Rhamnulose in the cytosol. L-Rhamnose ketol-isomerase (EC 5.3.1.14), encoded by CP010523_2_4999.
- ATP + L-Rhamnulose -> H+ + ADP + L-Rhamnulose 1-phosphate in the cytosol. ATP:L-rhamnulose 1-phosphotransferase (EC 2.7.1.5), encoded by CP010523_2_4998.
- beta-L-Rhamnose <-> L-Rhamnulose in the cytosol. L-Rhamnose ketol-isomerase (EC 5.3.1.14), encoded by CP010523_2_4999.
- alpha-L-Rhamnose <-> L-Rhamnulose in the cytosol. L-Rhamnose ketol-isomerase (EC 5.3.1.14), encoded by CP010523_2_4999.

Genes: CP010523_2_5000, CP010523_2_4998, CP010523_2_4999